Path2Models BMID000000140807: Taurine and hypotaurine metabolism
Organism: Staphylococcus aureus (strain N315)
5 reactions and 8 genes.
The model assigns no subsystems; reactions are grouped by the KEGG pathway of their KEGG reaction, so a group may be only a fragment of its pathway. Arrows are two-way because the pipeline did not curate directions.

1. L-Alanine:NAD+ oxidoreductase (deaminating), EC 1.4.1.1
   H2O + L-alanine zwitterion + NAD(+) <-> H(+) + NADH(2-) + NH4(+) + pyruvate  (intracellular)
   Genes: SA1272 or SA1531

2. L-glutamate:NAD+ oxidoreductase (deaminating), EC 1.4.1.2, 1.4.1.3, 1.4.1.4
   H2O + NAD(+) + L-glutamate <-> H(+) + NADH(2-) + NH4(+) + 2-oxoglutarate  (intracellular)
   Genes: SA0819 or SA0430 or SA0431

3. acetyl-CoA:phosphate acetyltransferase, EC 2.3.1.8
   CoA + acetyl phosphate(2-) <-> acetyl-CoA(4-) + phosphate  (intracellular)
   Genes: SA0545

4. (5-L-glutamyl)-peptide:taurine 5-glutamyltransferase, EC 2.3.2.2
   taurine + (5-L-Glutamyl)-peptide <-> a peptide + 5-Glutamyl-taurine  (intracellular)
   Genes: SA0202

5. ATP:acetate phosphotransferase, EC 2.7.2.1, 2.7.2.15
   acetyl phosphate(2-) + ADP <-> acetate + ATP  (intracellular)
   Genes: SA1533